One subsystem of bin1 (pavan-kumar-s/community_modelling), a genome-scale metabolic model of an organism or community that the file does not name: 4 reactions and 1 gene.

1. D-fructose-1,6-bisphosphate D-glyceraldehyde-3-phosphate-lyase (glycerone-phosphate-forming), EC 4.1.2.13, 4.1.2.7
   D-fructose-1,6-bisphosphate <-> Glycerone-phosphate + Glyceraldehyde3-phosphate  (cytosol)
   Genes: NODE_1_242092_243141

2. Sedoheptulose 1,7-bisphosphate D-glyceraldehyde-3-phosphate-lyase, EC 4.1.2.13, 4.1.2.7
   Sedoheptulose 1,7-bisphosphate <-> Glycerone-phosphate + D-Erythrose4-phosphate  (cytosol)
   Genes: NODE_1_242092_243141

3. D-Fructose 1-phosphate D-glyceraldehyde-3-phosphate-lyase, EC 4.1.2.13, 4.1.2.7
   D-fructose-1-phosphate <-> Glycerone-phosphate + D-Glyceraldehyde  (cytosol)
   Genes: NODE_1_242092_243141

4. beta-D-fructose-1,6-bisphosphate D-glyceraldehyde-3-phosphate-lyase (glycerone-phosphate-forming), EC 4.1.2.13, 4.1.2.7
   1,6-di-O-phosphonato-beta-D-fructofuranose <-> Glycerone-phosphate + Glyceraldehyde3-phosphate  (cytosol)
   Genes: NODE_1_242092_243141

Subsystem: sedoheptulose bisphosphate bypass